One subsystem of ARA (lmarmiesse/TIMViz), a genome-scale metabolic model of Arabidopsis thaliana: 3 reactions and 6 genes.

- agmatine + H2O → ammonia + H+ + N-carbamoylputrescine in the cytosol. AGMATINE-DEIMINASE-RXN (EC 3.5.3.12), encoded by EMB1873 [AT5G08170].
- H+ + H2O + N-carbamoylputrescine → ammonia + putrescine + CO2 in the cytosol. N-CARBAMOYLPUTRESCINE-AMIDASE-RXN (EC 3.5.1.53), encoded by GQT-172 or NLP1 [AT2G27450].
- H+ + L-arginine → agmatine + CO2 in the cytosol. ARGDECARBOX-RXN (EC 4.1.1.19), encoded by GQT-1021 or ADC1 [AT2G16500] or ADC2 [AT4G34710] or GQT-1021 or ADC1 [AT2G16500] or ADC2 [AT4G34710].

Subsystem: putrescine biosynthesis II